dTDP-N-acetylthomosamine biosynthesis in an organism or community that the file does not name
Subsystem of ec042 (PaulineGHG/aucomana), a genome-scale metabolic model of an organism or community that the file does not name. It holds 4 reactions and 5 genes.

1. glucose-1-phosphate thymidylyltransferase (DTDPGLUCOSEPP-RXN)
   dTTP + H+ + α-D-glucopyranose 1-phosphate => dTDP-α-D-glucose + diphosphate  (cytosol)
   Genes: (EC042_4166) or (EC042_0396)

2. dTDP-glucose 4,6-dehydratase (DTDPGLUCDEHYDRAT-RXN)
   dTDP-α-D-glucose => H2O + dTDP-4-dehydro-6-deoxy-α-D-glucopyranose  (cytosol)
   Genes: EC042_4165

3. dTDP-4-oxo-6-deoxy-D-glucose transaminase (RFFTRANS-RXN)
   dTDP-4-amino-4,6-dideoxy-α-D-galactose + 2-oxoglutarate <=> dTDP-4-dehydro-6-deoxy-α-D-glucopyranose + L-glutamate  (cytosol)
   Genes: EC042_4168

4. dTDP-fucosamine acetyltransferase (TDPFUCACTRANS-RXN)
   acetyl-CoA + dTDP-4-amino-4,6-dideoxy-α-D-galactose => dTDP-4-acetamido-α-D-fucose + CoA + H+  (cytosol)
   Genes: EC042_4167

Genes: EC042_4165, EC042_4166, EC042_0396, EC042_4168, EC042_4167